Pathway: Nicotinate and nicotinamide metabolism - Enterobacter hormaechei NCTC 9394
KEGG pathway eclo00760
Organism: Enterobacter hormaechei NCTC 9394 (Prokaryotes > Bacteria > Enterobacteria > Enterobacter)
Projected from a reference pathway through KEGG orthologs, so not all of it need apply to this organism.
Class: Metabolism > Metabolism of cofactors and vitamins

NAD biosynthesis, aspartate => quinolinate => NAD (module M00115, partly present):
1. L-Aspartate => Iminoaspartate. L-Aspartate + NAD+ <=> Iminoaspartate + NADH + H+ (R07410, EC 1.4.1.21). Catalysed by aspartate dehydrogenase: ENC_31770. Alternatively: L-Aspartate + NADP+ <=> Iminoaspartate + NADPH + H+ (R07407, EC 1.4.1.21). Catalysed by aspartate dehydrogenase: ENC_31770.
2. Iminoaspartate => Quinolinate. Quinolinate + 2 H2O + Orthophosphate <=> Iminoaspartate + Glycerone phosphate (R04292, EC 2.5.1.72). Catalysed by quinolinate synthase: ENC_19930.
3. Quinolinate => Nicotinate D-ribonucleotide. Nicotinate D-ribonucleotide + Diphosphate + CO2 <=> Quinolinate + 5-Phospho-alpha-D-ribose 1-diphosphate (R03348, EC 2.4.2.19). Catalysed by nicotinate-nucleotide pyrophosphorylase (carboxylating): ENC_46200.
4. Nicotinate D-ribonucleotide <=> Deamino-NAD+. ATP + Nicotinate D-ribonucleotide <=> Diphosphate + Deamino-NAD+ (R03005, EC 2.7.7.1, 2.7.7.18). Catalysed by nicotinate-nucleotide adenylyltransferase: ENC_20710; HTH-type transcriptional regulator, transcriptional repressor of NAD biosynthesis genes: ENC_45120.
5. Deamino-NAD+ => NAD+. Reaction R00189 or R00257. No gene is listed for this step.

Further reactions:
- Succinate semialdehyde => Succinate. Succinate semialdehyde + NAD+ + H2O <=> Succinate + NADH + H+ (R00713, EC 1.2.1.16, 1.2.1.24). Catalysed by succinate-semialdehyde dehydrogenase / glutarate-semialdehyde dehydrogenase: ENC_34840, ENC_44550; succinate-semialdehyde dehydrogenase: ENC_10690.
- Succinate semialdehyde => Succinate. Succinate semialdehyde + NADP+ + H2O <=> Succinate + NADPH + H+ (R00714, EC 1.2.1.16, 1.2.1.79). Catalysed by succinate-semialdehyde dehydrogenase / glutarate-semialdehyde dehydrogenase: ENC_34840, ENC_44550; succinate-semialdehyde dehydrogenase: ENC_10690.
- Nicotinate D-ribonucleotide <=> Nicotinate. Nicotinate D-ribonucleotide + Diphosphate + ADP + Orthophosphate <=> Nicotinate + 5-Phospho-alpha-D-ribose 1-diphosphate + ATP + H2O + H+ (R01724, EC 6.3.4.21). Catalysed by nicotinate phosphoribosyltransferase: ENC_17500.
- Nicotinate D-ribonucleotide => Nicotinate D-ribonucleoside. Nicotinate D-ribonucleotide + H2O <=> Nicotinate D-ribonucleoside + Orthophosphate (R03346, EC 3.1.3.5). Catalysed by 5'-nucleotidase: ENC_20510; 5'-nucleotidase / UDP-sugar diphosphatase: ENC_22470.
- Deamino-NAD+ => Nicotinate D-ribonucleotide. Deamino-NAD+ + H2O <=> AMP + Nicotinate D-ribonucleotide (R03004, EC 3.6.1.22, 3.6.1.9). Catalysed by NAD+ diphosphatase: ENC_01270; nucleoside triphosphate diphosphatase: ENC_30240.
- Nicotinamide => Nicotinate. Nicotinamide + H2O <=> Nicotinate + Ammonia (R01268, EC 3.5.1.19). Catalysed by nicotinamidase/pyrazinamidase: ENC_14720.
- NAD+ => Nicotinamide D-ribonucleotide. NAD+ + H2O <=> AMP + Nicotinamide D-ribonucleotide (R00103, EC 3.6.1.22, 3.6.1.9). Catalysed by NAD+ diphosphatase: ENC_01270; nucleoside triphosphate diphosphatase: ENC_30240.
- Nicotinamide D-ribonucleotide <=> NAD+. ATP + Nicotinamide D-ribonucleotide <=> Diphosphate + NAD+ (R00137, EC 2.7.7.1, 2.7.7.18). Catalysed by nicotinate-nucleotide adenylyltransferase: ENC_20710; HTH-type transcriptional regulator, transcriptional repressor of NAD biosynthesis genes: ENC_45120.
- NAD+ => NADP+. ATP + NAD+ <=> ADP + NADP+ (R00104, EC 2.7.1.23). Catalysed by NAD+ kinase: ENC_28130.
- NAD+ <=> NADP+. NADPH + NAD+ <=> NADP+ + NADH (R00112, EC 1.6.1.1). Catalysed by NAD(P) transhydrogenase: ENC_01130.
- NAD+ => Nicotinamide. NAD+ + Histone N6-acetyl-L-lysine + H2O <=> Nicotinamide + Histone-L-lysine + O-Acetyl-ADP-ribose + H+ (R10633, EC 2.3.1.286). Catalysed by NAD-dependent protein deacetylase/lipoamidase: ENC_15170.
- NAD+ => Nicotinamide. NAD+ + Protein N6-acetyl-L-lysine + H2O <=> Nicotinamide + Protein lysine + O-Acetyl-ADP-ribose + H+ (R10634, EC 2.3.1.286). Catalysed by NAD-dependent protein deacetylase/lipoamidase: ENC_15170.
- NAD+ <=> NADP+. NADPH + NAD+ + H+ <=> NADP+ + NADH + H+ (R13176, EC 7.1.1.1). Catalysed by proton-translocating NAD(P)+ transhydrogenase subunit alpha: ENC_12700; proton-translocating NAD(P)+ transhydrogenase subunit beta: ENC_12690.
- Nicotinamide D-ribonucleotide => Nicotinate D-ribonucleotide. Nicotinamide D-ribonucleotide + H2O <=> Nicotinate D-ribonucleotide + Ammonia (R02322, EC 3.5.1.42). Catalysed by nicotinamide-nucleotide amidase: ENC_29450.
- Nicotinamide D-ribonucleotide => Nicotinamide-beta-riboside. Nicotinamide D-ribonucleotide + H2O <=> Nicotinamide-beta-riboside + Orthophosphate (R02323, EC 3.1.3.5). Catalysed by 5'-nucleotidase: ENC_20510; 5'-nucleotidase / UDP-sugar diphosphatase: ENC_22470.
- Nicotinamide-beta-riboside => Nicotinamide D-ribonucleotide. ATP + Nicotinamide-beta-riboside <=> ADP + Nicotinamide D-ribonucleotide (R02324, EC 2.7.1.22). Catalysed by HTH-type transcriptional regulator, transcriptional repressor of NAD biosynthesis genes: ENC_45120.
